seleno-amino acid detoxification and volatilization I in an organism or community that the file does not name
Subsystem of filtered-Reactions.tbl (DriesClose/Validation-PaRMMoSaHN), a genome-scale metabolic model of an organism or community that the file does not name. It holds 4 reactions and 3 genes.

1. L-methionine methanethiol-lyase (deaminating;2-oxobutanoate-forming), EC 4.4.1.11
   H2O + L-Methionine => NH3 + MTTL + 2-Oxobutyrate  (cytosol)
   Genes: KMAKEL_01360 or KMAKEL_02960 or KMAKEL_12675
   KEGG R00654; MetaNetX MNXR101474

2. Selenomethionine methanethiol-lyase (deaminating), EC 4.4.1.11
   H2O + Selenomethionine <=> NH3 + 2-Oxobutyrate + Methaneselenol  (cytosol)
   Genes: KMAKEL_01360 or KMAKEL_02960 or KMAKEL_12675
   KEGG R04770; MetaNetX MNXR109104

3. L-methionine methanethiol-lyase, EC 4.4.1.11
   L-Methionine <=> MTTL + 2-Aminobut-2-enoate  (cytosol)
   Genes: KMAKEL_01360 or KMAKEL_02960 or KMAKEL_12675
   KEGG R08635; MetaNetX MNXR112155

4. 2-Aminobut-2-enoate aminohydrolase (spontaneous), EC 4.4.1.2
   H2O + 2-Aminobut-2-enoate => NH3 + 2-Oxobutyrate  (cytosol)
   Genes: KMAKEL_01360 or KMAKEL_02960 or KMAKEL_12675
   KEGG R08637; MetaNetX MNXR112157